One subsystem of Fischerella-sp-NIES-3754 (paromita98/RECONSTRUCTION-OF-GENOME-SCALE-METABOLIC-MODEL), a genome-scale metabolic model of an organism or community that the file does not name: 4 reactions and 5 genes.

- H2O + NAD + 4-Hydroxymuconic semialdehyde => 2 H+ + NADH + Maleylacetate in the cytosol. 4-Hydroxymuconic-semialdehyde:NAD+ oxidoreductase (EC 1.2.1.61), encoded by NZ_AP017305_1_109127_107763 or NZ_AP017305_1_2874649_2876100 or NZ_AP017305_1_5547762_5546332 or NZ_AP017305_1_5583292_5581853. KEGG R05236; MetaNetX MNXR109412.
- H+ + NADH + Maleylacetate => NAD + 3-Oxoadipate in the cytosol. 3-oxoadipate:NAD+ oxidoreductase (EC 1.3.1.32), encoded by NZ_AP017305_1_109127_107763 or NZ_AP017305_1_5547759_5546338 or NZ_AP017305_1_5583292_5581853. KEGG R02988; MetaNetX MNXR107871.
- H+ + NADPH + Maleylacetate => NADP + 3-Oxoadipate in the cytosol. 3-oxoadipate:NADP+ oxidoreductase (EC 1.3.1.32), encoded by NZ_AP017305_1_109127_107763 or NZ_AP017305_1_5547759_5546338 or NZ_AP017305_1_5583292_5581853. KEGG R02989; MetaNetX MNXR107872.
- H+ + NADH + 5-Methylmaleylacetate => NAD + 2-Methyl-3-oxoadipate in the cytosol. maleylacetate reductase (EC 1.3.1.32), encoded by NZ_AP017305_1_109127_107763 or NZ_AP017305_1_5547759_5546338 or NZ_AP017305_1_5583292_5581853.

Subsystem: 4-nitrophenol degradation I